One subsystem of AGORA 1.03 Rudanella lutea DSM 19387, a genome-scale metabolic model of Rudanella lutea DSM 19387: 151 reactions and 42 genes (part 1 of 2).

reaction | equation | compartment | EC | gene rule | PMID
3-hydroxyacyl-[acyl-carrier-protein] dehydratase (n-C12:1) | (R)-3-hydroxy-cis-dodec-5-enoyl-[acyl-carrier protein] -> H2O + trans-3-cis-5-dodecenoyl-[acyl-carrier protein] | cytosol | 4.2.1.61 | - | -
enoyl-[acyl-carrier-protein] reductase (NADH) (n-C12:1) | H+ + NADH + trans-3-cis-5-dodecenoyl-[acyl-carrier protein] -> cis-dodec-5-enoyl-[acyl-carrier protein] (n-C12:1) + NAD+ | cytosol | 1.3.1.9 | - | -
3-oxoacyl-[acyl-carrier-protein] synthase (n-C14:1) | cis-dodec-5-enoyl-[acyl-carrier protein] (n-C12:1) + H+ + Malonyl-[acyl-carrier protein] -> 3-oxo-cis-myristol-7-eoyl-[acyl-carrier protein] + acyl carrier protein + CO2 | cytosol | 2.3.1.41 | - | -
acyl-[acyl-carrier-protein] synthetase  (n-C12:0) | acyl carrier protein + ATP + laurate -> AMP + Dodecanoyl-ACP (n-C12:0ACP) + Diphosphate | cytosol | 6.2.1. | - | -
3-oxoacyl-[acyl-carrier-protein] synthase (n-C14:0) | Dodecanoyl-ACP (n-C12:0ACP) + H+ + Malonyl-[acyl-carrier protein] -> 3-Oxotetradecanoyl-[acyl-carrier protein] + acyl carrier protein + CO2 | cytosol | 2.3.1.86 | ((g.29244.CDS.2990 or g.29244.CDS.4879 or g.29244.CDS.2661) and g.29244.CDS.3608) or g.29244.CDS.3403 | -
3-oxoacyl-[acyl-carrier-protein] reductase (n-C14:0) | 3-Oxotetradecanoyl-[acyl-carrier protein] + H+ + NADPH <-> (R)-3-Hydroxytetradecanoyl-[acyl-carrier protein] + NADP+ | cytosol | 1.1.1.100, 2.3.1.-, 2.3.1.85 | g.29244.CDS.1762 or g.29244.CDS.4708 or g.29244.CDS.2765 or g.29244.CDS.2160 or g.29244.CDS.2584 or g.29244.CDS.3260 or g.29244.CDS.1502 or g.29244.CDS.849 or g.29244.CDS.169 or g.29244.CDS.1553 or g.29244.CDS.1538 or g.29244.CDS.4175 or g.29244.CDS.2391 or g.29244.CDS.2113 or g.29244.CDS.3429 or g.29244.CDS.1264 or g.29244.CDS.3916 or g.29244.CDS.4178 or g.29244.CDS.826 or g.29244.CDS.1889 or g.29244.CDS.3974 or g.29244.CDS.4013 or g.29244.CDS.241 | -
3-hydroxyacyl-[acyl-carrier-protein] dehydratase (n-C14:0) | (R)-3-Hydroxytetradecanoyl-[acyl-carrier protein] -> H2O + trans-Tetradec-2-enoyl-[acyl-carrier protein] | cytosol | 2.3.1.-, 2.3.1.85, 2.3.1.86 | g.29244.CDS.3329 | -
enoyl-[acyl-carrier-protein] reductase (NADH) (n-C14:0) | H+ + NADH + trans-Tetradec-2-enoyl-[acyl-carrier protein] -> Myristoyl-ACP (n-C14:0ACP) + NAD+ | cytosol | 2.3.1.- | g.29244.CDS.2733 | -
3-oxoacyl-[acyl-carrier-protein] synthase (n-C16:0) | H+ + Malonyl-[acyl-carrier protein] + Myristoyl-ACP (n-C14:0ACP) -> 3-Oxohexadecanoyl-[acyl-carrier protein] + acyl carrier protein + CO2 | cytosol | 2.3.1.86 | ((g.29244.CDS.4879 or g.29244.CDS.2990 or g.29244.CDS.2661) and g.29244.CDS.3608) or g.29244.CDS.3403 | -
3-oxoacyl-[acyl-carrier-protein] reductase (n-C16:0) | 3-Oxohexadecanoyl-[acyl-carrier protein] + H+ + NADPH <-> R-3-hydroxypalmitoyl-[acyl-carrier protein] + NADP+ | cytosol | 1.1.1.100, 2.3.1.-, 2.3.1.85 | g.29244.CDS.4013 or g.29244.CDS.241 or g.29244.CDS.3974 or g.29244.CDS.826 or g.29244.CDS.1889 or g.29244.CDS.3916 or g.29244.CDS.4178 or g.29244.CDS.3429 or g.29244.CDS.2113 or g.29244.CDS.1264 or g.29244.CDS.2391 or g.29244.CDS.4175 or g.29244.CDS.1538 or g.29244.CDS.1553 or g.29244.CDS.169 or g.29244.CDS.849 or g.29244.CDS.1502 or g.29244.CDS.3260 or g.29244.CDS.2584 or g.29244.CDS.2160 or g.29244.CDS.2765 or g.29244.CDS.4708 or g.29244.CDS.1762 | -
3-hydroxyacyl-[acyl-carrier-protein] dehydratase (n-C16:0) | R-3-hydroxypalmitoyl-[acyl-carrier protein] -> H2O + trans-Hexadec-2-enoyl-[acyl-carrier protein] | cytosol | 2.3.1.-, 2.3.1.85, 2.3.1.86 | g.29244.CDS.3329 | -
enoyl-[acyl-carrier-protein] reductase (NADH) (n-C16:0) | H+ + NADH + trans-Hexadec-2-enoyl-[acyl-carrier protein] -> NAD+ + Palmitoyl-ACP (n-C16:0ACP) | cytosol | 1.3.1.9 | g.29244.CDS.2733 | -
3-oxoacyl-[acyl-carrier-protein] synthase (n-C18:0) | H+ + Malonyl-[acyl-carrier protein] + Palmitoyl-ACP (n-C16:0ACP) -> 3-Oxooctadecanoyl-[acyl-carrier protein] + acyl carrier protein + CO2 | cytosol | 2.3.1.41 | (g.29244.CDS.2661 or g.29244.CDS.4879 or g.29244.CDS.2990) and g.29244.CDS.3608 | -
3-oxoacyl-[acyl-carrier-protein] reductase (n-C18:0) | 3-Oxooctadecanoyl-[acyl-carrier protein] + H+ + NADPH <-> (R)-3-Hydroxyoctadecanoyl-[acyl-carrier protein] + NADP+ | cytosol | 1.1.1.100 | g.29244.CDS.849 or g.29244.CDS.1502 or g.29244.CDS.1553 or g.29244.CDS.169 or g.29244.CDS.2765 or g.29244.CDS.4708 or g.29244.CDS.1762 or g.29244.CDS.3260 or g.29244.CDS.2584 or g.29244.CDS.2160 or g.29244.CDS.1889 or g.29244.CDS.826 or g.29244.CDS.4178 or g.29244.CDS.3916 or g.29244.CDS.2113 or g.29244.CDS.3429 or g.29244.CDS.1264 or g.29244.CDS.4013 or g.29244.CDS.241 or g.29244.CDS.3974 or g.29244.CDS.1538 or g.29244.CDS.4175 or g.29244.CDS.2391 | -
3-hydroxyacyl-[acyl-carrier-protein] dehydratase (n-C18:0) | (R)-3-Hydroxyoctadecanoyl-[acyl-carrier protein] -> H2O + trans-octadec-2-enoyl-[acyl-carrier protein] | cytosol | 2.3.1.-, 4.2.1.-, 4.2.1.61 | g.29244.CDS.3329 | -
enoyl-[acyl-carrier-protein] reductase (NADH) (n-C18:0) | H+ + NADH + trans-octadec-2-enoyl-[acyl-carrier protein] -> NAD+ + Octadecanoyl-ACP (n-C18:0ACP) | cytosol | 1.3.1.9 | g.29244.CDS.2733 | -
3-hydroxy-palmetoyl-ACP synthesis | 2 H+ + Malonyl-[acyl-carrier protein] + Myristoyl-ACP (n-C14:0ACP) + NADPH -> R-3-hydroxypalmitoyl-[acyl-carrier protein] + acyl carrier protein + CO2 + NADP+ | cytosol | - | - | -
3-hydroxyacyl-[acyl-carrier-protein] dehydratase (n-C14:1) | (R)-3-hydroxy-cis-myristol-7-eoyl-[acyl-carrier protein] -> H2O + trans-3-cis-7-myristoleoyl-[acyl-carrier protein] | cytosol | 4.2.1.61 | - | -
enoyl-[acyl-carrier-protein] reductase (NADH) (n-C14:1) | H+ + NADH + trans-3-cis-7-myristoleoyl-[acyl-carrier protein] -> NAD+ + cis-tetradec-7-enoyl-[acyl-carrier protein] (n-C14:1) | cytosol | 1.3.1.9 | - | -
3-oxoacyl-[acyl-carrier-protein] synthase (n-C16:1) | H+ + Malonyl-[acyl-carrier protein] + cis-tetradec-7-enoyl-[acyl-carrier protein] (n-C14:1) -> 3-oxo-cis-palm-9-eoyl-[acyl-carrier protein] + acyl carrier protein + CO2 | cytosol | 2.3.1.41 | - | -
3-hydroxyacyl-[acyl-carrier-protein] dehydratase (n-C16:1) | (R)-3-hydroxy-cis-palm-9-eoyl-[acyl-carrier protein] -> H2O + trans-3-cis-9-palmitoleoyl-[acyl-carrier protein] | cytosol | 4.2.1.61 | - | -
enoyl-[acyl-carrier-protein] reductase (NADH) (n-C16:1) | H+ + NADH + trans-3-cis-9-palmitoleoyl-[acyl-carrier protein] -> cis-hexadec-9-enoyl-[acyl-carrier protein] (n-C16:1) + NAD+ | cytosol | 1.3.1.9 | - | -
3-oxoacyl-[acyl-carrier-protein] synthase (n-C18:1) | H+ + cis-hexadec-9-enoyl-[acyl-carrier protein] (n-C16:1) + Malonyl-[acyl-carrier protein] -> 3-oxo-cis-vacc-11-enoyl-[acyl-carrier protein] + acyl carrier protein + CO2 | cytosol | 2.3.1.179 | - | -
3-hydroxyacyl-[acyl-carrier-protein] dehydratase (n-C18:1) | (R)-3-hydroxy-cis-vacc-11-enoyl-[acyl-carrier protein] -> H2O + trans-3-cis-11-vacceoyl-[acyl-carrier protein] | cytosol | 4.2.1.61 | - | -
enoyl-[acyl-carrier-protein] reductase (NADH) (n-C18:1) | H+ + NADH + trans-3-cis-11-vacceoyl-[acyl-carrier protein] -> NAD+ + cis-octadec-11-enoyl-[acyl-carrier protein] (n-C18:1) | cytosol | 1.3.1.9 | - | -
3-oxoacyl-[acyl-carrier-protein] synthase (n-C12:1) | cis-dec-3-enoyl-[acyl-carrier protein] (n-C10:1) + H+ + Malonyl-[acyl-carrier protein] -> 3-oxo-cis-dodec-5-enoyl-[acyl-carrier protein] + acyl carrier protein + CO2 | cytosol | 2.3.1.41 | - | -
2-methylpropionyl-ACPmalonyl-[acyl-carrier-protein] C-acyltransferase (decarboxylating) | 2-methylpropionyl-ACP,isobutyryl-ACP + H+ + Malonyl-[acyl-carrier protein] -> 4-methyl-3-oxo-pentanoyl-ACP + acyl carrier protein + CO2 | cytosol | - | (g.29244.CDS.4879 or g.29244.CDS.2990 or g.29244.CDS.2661) and g.29244.CDS.3608 | -
4-methyl-3-oxo-pentanoyl-ACPNADP+ oxidoreductase | 4-methyl-3-oxo-pentanoyl-ACP + H+ + NADPH <-> 4-methyl-3-hydroxy-pentanoyl-ACP + NADP+ | cytosol | - | g.29244.CDS.1502 or g.29244.CDS.849 or g.29244.CDS.1553 or g.29244.CDS.169 or g.29244.CDS.2765 or g.29244.CDS.1762 or g.29244.CDS.4708 or g.29244.CDS.3260 or g.29244.CDS.2160 or g.29244.CDS.2584 or g.29244.CDS.3916 or g.29244.CDS.4178 or g.29244.CDS.1889 or g.29244.CDS.826 or g.29244.CDS.3429 or g.29244.CDS.2113 or g.29244.CDS.1264 or g.29244.CDS.241 or g.29244.CDS.4013 or g.29244.CDS.3974 or g.29244.CDS.4175 or g.29244.CDS.1538 or g.29244.CDS.2391 | -
4-methyl-3-hydroxy-pentanoyl-ACP hydro-lyase | 4-methyl-3-hydroxy-pentanoyl-ACP -> 4-methyl-trans-pent-2-enoyl-ACP + H2O | cytosol | - | g.29244.CDS.3329 | -
4-methyl-trans-pent-2-enoyl-ACPNAD+ oxidoreductase (A-specific) | 4-methyl-trans-pent-2-enoyl-ACP + H+ + NADH -> 4-methyl-pentanoyl-ACP + NAD+ | cytosol | - | g.29244.CDS.2733 | -
4-methyl-pentanoyl-ACPmalonyl-[acyl-carrier-protein] C-acyltransferase (decarboxylating) | 4-methyl-pentanoyl-ACP + H+ + Malonyl-[acyl-carrier protein] -> 6-methyl-3-oxo-heptanoyl-ACP + acyl carrier protein + CO2 | cytosol | - | (g.29244.CDS.2990 or g.29244.CDS.4879 or g.29244.CDS.2661) and g.29244.CDS.3608 | -
6-methyl-3-oxo-heptanoyl-ACPNADP+ oxidoreductase | 6-methyl-3-oxo-heptanoyl-ACP + H+ + NADPH <-> 6-methyl-3-hydroxy-heptanoyl-ACP + NADP+ | cytosol | - | g.29244.CDS.2584 or g.29244.CDS.2160 or g.29244.CDS.3260 or g.29244.CDS.4708 or g.29244.CDS.1762 or g.29244.CDS.2765 or g.29244.CDS.169 or g.29244.CDS.1553 or g.29244.CDS.1502 or g.29244.CDS.849 or g.29244.CDS.2391 or g.29244.CDS.1538 or g.29244.CDS.4175 or g.29244.CDS.3974 or g.29244.CDS.241 or g.29244.CDS.4013 or g.29244.CDS.3429 or g.29244.CDS.2113 or g.29244.CDS.1264 or g.29244.CDS.826 or g.29244.CDS.1889 or g.29244.CDS.3916 or g.29244.CDS.4178 | -
6-methyl-3-hydroxy-heptanoyl-ACP hydro-lyase | 6-methyl-3-hydroxy-heptanoyl-ACP -> 6-methyl-trans-hept-2-enoyl-ACP + H2O | cytosol | - | g.29244.CDS.3329 | -
6-methyl-trans-hept-2-enoyl-ACPNAD+ oxidoreductase (A-specific) | 6-methyl-trans-hept-2-enoyl-ACP + H+ + NADH -> 6-methyl-heptanoyl-ACP + NAD+ | cytosol | - | g.29244.CDS.2733 | -
6-methyl-heptanoyl-ACPmalonyl-[acyl-carrier-protein] C-acyltransferase (decarboxylating) | 6-methyl-heptanoyl-ACP + H+ + Malonyl-[acyl-carrier protein] -> 8-methyl-3-oxo-nonanoyl-ACP + acyl carrier protein + CO2 | cytosol | - | (g.29244.CDS.4879 or g.29244.CDS.2990 or g.29244.CDS.2661) and g.29244.CDS.3608 | -
8-methyl-3-oxo-nonanoyl-ACPNADP+ oxidoreductase | 8-methyl-3-oxo-nonanoyl-ACP + H+ + NADPH <-> 8-methyl-3-hydroxy-nonanoyl-ACP + NADP+ | cytosol | - | g.29244.CDS.2391 or g.29244.CDS.1538 or g.29244.CDS.4175 or g.29244.CDS.4013 or g.29244.CDS.241 or g.29244.CDS.3974 or g.29244.CDS.1889 or g.29244.CDS.826 or g.29244.CDS.3916 or g.29244.CDS.4178 or g.29244.CDS.2113 or g.29244.CDS.3429 or g.29244.CDS.1264 or g.29244.CDS.3260 or g.29244.CDS.2584 or g.29244.CDS.2160 or g.29244.CDS.2765 or g.29244.CDS.4708 or g.29244.CDS.1762 or g.29244.CDS.1553 or g.29244.CDS.169 or g.29244.CDS.1502 or g.29244.CDS.849 | -
8-methyl-3-hydroxy-nonanoyl-ACP hydro-lyase | 8-methyl-3-hydroxy-nonanoyl-ACP -> 8-methyl-trans-non-2-enoyl-ACP + H2O | cytosol | - | g.29244.CDS.3329 | -
8-methyl-trans-non-2-enoyl-ACPNAD+ oxidoreductase (A-specific) | 8-methyl-trans-non-2-enoyl-ACP + H+ + NADH -> 8-methyl-nonanoyl-ACP + NAD+ | cytosol | - | g.29244.CDS.2733 | -
8-methyl-nonanoyl-ACPmalonyl-[acyl-carrier-protein] C-acyltransferase (decarboxylating) | 8-methyl-nonanoyl-ACP + H+ + Malonyl-[acyl-carrier protein] -> 10-methyl-3-oxo-undecanoyl-ACP + acyl carrier protein + CO2 | cytosol | - | (g.29244.CDS.2990 or g.29244.CDS.4879 or g.29244.CDS.2661) and g.29244.CDS.3608 | -
10-methyl-3-oxo-undecanoyl-ACPNADP+ oxidoreductase | 10-methyl-3-oxo-undecanoyl-ACP + H+ + NADPH <-> 10-methyl-3-hydroxy-undecanoyl-ACP + NADP+ | cytosol | - | g.29244.CDS.3260 or g.29244.CDS.2160 or g.29244.CDS.2584 or g.29244.CDS.2765 or g.29244.CDS.1762 or g.29244.CDS.4708 or g.29244.CDS.1553 or g.29244.CDS.169 or g.29244.CDS.1502 or g.29244.CDS.849 or g.29244.CDS.2391 or g.29244.CDS.4175 or g.29244.CDS.1538 or g.29244.CDS.4013 or g.29244.CDS.241 or g.29244.CDS.3974 or g.29244.CDS.3916 or g.29244.CDS.4178 or g.29244.CDS.826 or g.29244.CDS.1889 or g.29244.CDS.2113 or g.29244.CDS.1264 or g.29244.CDS.3429 | -
10-methyl-3-hydroxy-undecanoyl-ACP hydro-lyase | 10-methyl-3-hydroxy-undecanoyl-ACP -> 10-methyl-trans-undec-2-enoyl-ACP + H2O | cytosol | - | g.29244.CDS.3329 | -
10-methyl-trans-undec-2-enoyl-ACPNAD+ oxidoreductase (A-specific) | 10-methyl-trans-undec-2-enoyl-ACP + H+ + NADH -> 10-methyl-undecanoyl-ACP + NAD+ | cytosol | - | g.29244.CDS.2733 | -
10-methyl-undecanoyl-ACPmalonyl-[acyl-carrier-protein] C-acyltransferase (decarboxylating) | 10-methyl-undecanoyl-ACP + H+ + Malonyl-[acyl-carrier protein] -> 12-methyl-3-oxo-tridecanoyl-ACP + acyl carrier protein + CO2 | cytosol | - | g.29244.CDS.3608 and (g.29244.CDS.2661 or g.29244.CDS.2990 or g.29244.CDS.4879) | -
12-methyl-3-oxo-tridecanoyl-ACPNADP+ oxidoreductase | 12-methyl-3-oxo-tridecanoyl-ACP + H+ + NADPH <-> 12-methyl-3-hydroxy-tridecanoyl-ACP + NADP+ | cytosol | - | g.29244.CDS.4708 or g.29244.CDS.1762 or g.29244.CDS.2765 or g.29244.CDS.2584 or g.29244.CDS.2160 or g.29244.CDS.3260 or g.29244.CDS.849 or g.29244.CDS.1502 or g.29244.CDS.169 or g.29244.CDS.1553 or g.29244.CDS.1538 or g.29244.CDS.4175 or g.29244.CDS.2391 or g.29244.CDS.1264 or g.29244.CDS.2113 or g.29244.CDS.3429 or g.29244.CDS.1889 or g.29244.CDS.826 or g.29244.CDS.3916 or g.29244.CDS.4178 or g.29244.CDS.3974 or g.29244.CDS.241 or g.29244.CDS.4013 | -
12-methyl-3-hydroxy-tridecanoyl-ACP hydro-lyase | 12-methyl-3-hydroxy-tridecanoyl-ACP -> 12-methyl-trans-tridec-2-enoyl-ACP + H2O | cytosol | - | g.29244.CDS.3329 | -
12-methyl-trans-tridec-2-enoyl-ACPNAD+ oxidoreductase (A-specific) | 12-methyl-trans-tridec-2-enoyl-ACP + H+ + NADH -> 12-methyl-tridecanoyl-ACP + NAD+ | cytosol | - | g.29244.CDS.2733 | -
12-methyl-tridecanoyl-ACPmalonyl-[acyl-carrier-protein] C-acyltransferase (decarboxylating) | 12-methyl-tridecanoyl-ACP + H+ + Malonyl-[acyl-carrier protein] -> 14-methyl-3-oxo-pentadecanoyl-ACP + acyl carrier protein + CO2 | cytosol | - | (g.29244.CDS.2990 or g.29244.CDS.4879 or g.29244.CDS.2661) and g.29244.CDS.3608 | -
14-methyl-3-oxo-pentadecanoyl-ACPNADP+ oxidoreductase | 14-methyl-3-oxo-pentadecanoyl-ACP + H+ + NADPH <-> 14-methyl-3-hydroxy-pentadecanoyl-ACP + NADP+ | cytosol | - | g.29244.CDS.241 or g.29244.CDS.4013 or g.29244.CDS.3974 or g.29244.CDS.4178 or g.29244.CDS.3916 or g.29244.CDS.1889 or g.29244.CDS.826 or g.29244.CDS.2113 or g.29244.CDS.1264 or g.29244.CDS.3429 or g.29244.CDS.2391 or g.29244.CDS.4175 or g.29244.CDS.1538 or g.29244.CDS.1553 or g.29244.CDS.169 or g.29244.CDS.849 or g.29244.CDS.1502 or g.29244.CDS.3260 or g.29244.CDS.2160 or g.29244.CDS.2584 or g.29244.CDS.2765 or g.29244.CDS.1762 or g.29244.CDS.4708 | -
14-methyl-3-hydroxy-pentadecanoyl-ACP hydro-lyase | 14-methyl-3-hydroxy-pentadecanoyl-ACP -> 14-methyl-trans-pentadec-2-enoyl-ACP + H2O | cytosol | - | g.29244.CDS.3329 | -
14-methyl-trans-pentadec-2-enoyl-ACPNAD+ oxidoreductase (A-specific) | 14-methyl-trans-pentadec-2-enoyl-ACP + H+ + NADH -> 14-methyl-pentadecanoyl-ACP + NAD+ | cytosol | - | g.29244.CDS.2733 | -
3-methylbutanoyl-ACPmalonyl-[acyl-carrier-protein] C-acyltransferase (decarboxylating) | 3-methylbutanoyl-ACP,isovaleryl-ACP + H+ + Malonyl-[acyl-carrier protein] -> 5-methyl-3-oxo-hexanoyl-ACP + acyl carrier protein + CO2 | cytosol | - | g.29244.CDS.3608 and (g.29244.CDS.2990 or g.29244.CDS.4879 or g.29244.CDS.2661) | -
5-methyl-3-oxo-hexanoyl-ACPNADP+ oxidoreductase | 5-methyl-3-oxo-hexanoyl-ACP + H+ + NADPH <-> 5-methyl-3-hydroxy-hexanoyl-ACP + NADP+ | cytosol | - | g.29244.CDS.1502 or g.29244.CDS.849 or g.29244.CDS.169 or g.29244.CDS.1553 or g.29244.CDS.4708 or g.29244.CDS.1762 or g.29244.CDS.2765 or g.29244.CDS.2584 or g.29244.CDS.2160 or g.29244.CDS.3260 or g.29244.CDS.3429 or g.29244.CDS.2113 or g.29244.CDS.1264 or g.29244.CDS.1889 or g.29244.CDS.826 or g.29244.CDS.3916 or g.29244.CDS.4178 or g.29244.CDS.3974 or g.29244.CDS.4013 or g.29244.CDS.241 or g.29244.CDS.4175 or g.29244.CDS.1538 or g.29244.CDS.2391 | -
5-methyl-3-hydroxy-hexanoyl-ACP hydro-lyase | 5-methyl-3-hydroxy-hexanoyl-ACP -> 5-methyl-trans-hex-2-enoyl-ACP + H2O | cytosol | - | g.29244.CDS.3329 | -
5-methyl-trans-hex-2-enoyl-ACPNAD+ oxidoreductase (A-specific) | 5-methyl-trans-hex-2-enoyl-ACP + H+ + NADH -> 5-methyl-hexanoyl-ACP + NAD+ | cytosol | - | g.29244.CDS.2733 | -
5-methyl-hexanoyl-ACPmalonyl-[acyl-carrier-protein] C-acyltransferase (decarboxylating) | 5-methyl-hexanoyl-ACP + H+ + Malonyl-[acyl-carrier protein] -> 7-methyl-3-oxo-octanoyl-ACP + acyl carrier protein + CO2 | cytosol | - | (g.29244.CDS.2990 or g.29244.CDS.4879 or g.29244.CDS.2661) and g.29244.CDS.3608 | -
7-methyl-3-oxo-octanoyl-ACPNADP+ oxidoreductase | 7-methyl-3-oxo-octanoyl-ACP + H+ + NADPH <-> 7-methyl-3-hydroxy-octanoyl-ACP + NADP+ | cytosol | - | g.29244.CDS.849 or g.29244.CDS.1502 or g.29244.CDS.169 or g.29244.CDS.1553 or g.29244.CDS.1762 or g.29244.CDS.4708 or g.29244.CDS.2765 or g.29244.CDS.2160 or g.29244.CDS.2584 or g.29244.CDS.3260 or g.29244.CDS.3429 or g.29244.CDS.2113 or g.29244.CDS.1264 or g.29244.CDS.3916 or g.29244.CDS.4178 or g.29244.CDS.1889 or g.29244.CDS.826 or g.29244.CDS.3974 or g.29244.CDS.241 or g.29244.CDS.4013 or g.29244.CDS.1538 or g.29244.CDS.4175 or g.29244.CDS.2391 | -
7-methyl-3-hydroxy-octanoyl-ACP hydro-lyase | 7-methyl-3-hydroxy-octanoyl-ACP -> 7-methyl-trans-oct-2-enoyl-ACP + H2O | cytosol | - | g.29244.CDS.3329 | -
7-methyl-trans-oct-2-enoyl-ACPNAD+ oxidoreductase (A-specific) | 7-methyl-trans-oct-2-enoyl-ACP + H+ + NADH -> 7-methyl-octanoyl-ACP + NAD+ | cytosol | - | g.29244.CDS.2733 | -
7-methyl-octanoyl-ACPmalonyl-[acyl-carrier-protein] C-acyltransferase (decarboxylating) | 7-methyl-octanoyl-ACP + H+ + Malonyl-[acyl-carrier protein] -> 9-methyl-3-oxo-decanoyl-ACP + acyl carrier protein + CO2 | cytosol | - | (g.29244.CDS.2661 or g.29244.CDS.4879 or g.29244.CDS.2990) and g.29244.CDS.3608 | -
9-methyl-3-oxo-decanoyl-ACPNADP+ oxidoreductase | 9-methyl-3-oxo-decanoyl-ACP + H+ + NADPH <-> 9-methyl-3-hydroxy-decanoyl-ACP + NADP+ | cytosol | - | g.29244.CDS.241 or g.29244.CDS.4013 or g.29244.CDS.3974 or g.29244.CDS.1889 or g.29244.CDS.826 or g.29244.CDS.3916 or g.29244.CDS.4178 or g.29244.CDS.2113 or g.29244.CDS.3429 or g.29244.CDS.1264 or g.29244.CDS.2391 or g.29244.CDS.1538 or g.29244.CDS.4175 or g.29244.CDS.1553 or g.29244.CDS.169 or g.29244.CDS.849 or g.29244.CDS.1502 or g.29244.CDS.3260 or g.29244.CDS.2584 or g.29244.CDS.2160 or g.29244.CDS.2765 or g.29244.CDS.4708 or g.29244.CDS.1762 | -
9-methyl-3-hydroxy-decanoyl-ACP hydro-lyase | 9-methyl-3-hydroxy-decanoyl-ACP -> 9-methyl-trans-dec-2-enoyl-ACP + H2O | cytosol | - | g.29244.CDS.3329 | -
9-methyl-trans-dec-2-enoyl-ACPNAD+ oxidoreductase (A-specific) | 9-methyl-trans-dec-2-enoyl-ACP + H+ + NADH -> 9-methyl-decanoyl-ACP + NAD+ | cytosol | - | g.29244.CDS.2733 | -
9-methyl-decanoyl-ACPmalonyl-[acyl-carrier-protein] C-acyltransferase (decarboxylating) | 9-methyl-decanoyl-ACP + H+ + Malonyl-[acyl-carrier protein] -> 11-methyl-3-oxo-dodecanoyl-ACP + acyl carrier protein + CO2 | cytosol | - | g.29244.CDS.3608 and (g.29244.CDS.2661 or g.29244.CDS.4879 or g.29244.CDS.2990) | -
11-methyl-3-oxo-dodecanoyl-ACPNADP+ oxidoreductase | 11-methyl-3-oxo-dodecanoyl-ACP + H+ + NADPH <-> 11-methyl-3-hydroxy-dodecanoyl-ACP + NADP+ | cytosol | - | g.29244.CDS.1553 or g.29244.CDS.169 or g.29244.CDS.849 or g.29244.CDS.1502 or g.29244.CDS.3260 or g.29244.CDS.2160 or g.29244.CDS.2584 or g.29244.CDS.2765 or g.29244.CDS.1762 or g.29244.CDS.4708 or g.29244.CDS.241 or g.29244.CDS.4013 or g.29244.CDS.3974 or g.29244.CDS.3916 or g.29244.CDS.4178 or g.29244.CDS.1889 or g.29244.CDS.826 or g.29244.CDS.2113 or g.29244.CDS.1264 or g.29244.CDS.3429 or g.29244.CDS.2391 or g.29244.CDS.1538 or g.29244.CDS.4175 | -
11-methyl-3-hydroxy-dodecanoyl-ACP hydro-lyase | 11-methyl-3-hydroxy-dodecanoyl-ACP -> 11-methyl-trans-dodec-2-enoyl-ACP + H2O | cytosol | - | g.29244.CDS.3329 | -
11-methyl-trans-dodec-2-enoyl-ACPNAD+ oxidoreductase (A-specific) | 11-methyl-trans-dodec-2-enoyl-ACP + H+ + NADH -> 11-methyl-dodecanoyl-ACP + NAD+ | cytosol | - | g.29244.CDS.2733 | -
11-methyl-dodecanoyl-ACPmalonyl-[acyl-carrier-protein] C-acyltransferase (decarboxylating) | 11-methyl-dodecanoyl-ACP + H+ + Malonyl-[acyl-carrier protein] -> 13-methyl-3-oxo-tetra-decanoyl-ACP + acyl carrier protein + CO2 | cytosol | - | g.29244.CDS.3608 and (g.29244.CDS.4879 or g.29244.CDS.2990 or g.29244.CDS.2661) | -
13-methyl-3-oxo-tetra-decanoyl-ACPNADP+ oxidoreductase | 13-methyl-3-oxo-tetra-decanoyl-ACP + H+ + NADPH <-> 13-methyl-3-hydroxy-tetra-decanoyl-ACP + NADP+ | cytosol | - | g.29244.CDS.849 or g.29244.CDS.1502 or g.29244.CDS.169 or g.29244.CDS.1553 or g.29244.CDS.1762 or g.29244.CDS.4708 or g.29244.CDS.2765 or g.29244.CDS.2160 or g.29244.CDS.2584 or g.29244.CDS.3260 or g.29244.CDS.1264 or g.29244.CDS.2113 or g.29244.CDS.3429 or g.29244.CDS.3916 or g.29244.CDS.4178 or g.29244.CDS.1889 or g.29244.CDS.826 or g.29244.CDS.3974 or g.29244.CDS.4013 or g.29244.CDS.241 or g.29244.CDS.4175 or g.29244.CDS.1538 or g.29244.CDS.2391 | -
13-methyl-3-hydroxy-tetra-decanoyl-ACP hydro-lyase | 13-methyl-3-hydroxy-tetra-decanoyl-ACP -> 13-methyl-trans-tetra-dec-2-enoyl-ACP + H2O | cytosol | - | g.29244.CDS.3329 | -
13-methyl-trans-tetra-dec-2-enoyl-ACPNAD+ oxidoreductase (A-specific) | 13-methyl-trans-tetra-dec-2-enoyl-ACP + H+ + NADH -> 13-methyl-tetra-decanoyl-ACP + NAD+ | cytosol | - | g.29244.CDS.2733 | -
13-methyl-tetra-decanoyl-ACPmalonyl-[acyl-carrier-protein] C-acyltransferase (decarboxylating) | 13-methyl-tetra-decanoyl-ACP + H+ + Malonyl-[acyl-carrier protein] -> 15-methyl-3-oxo-hexa-decanoyl-ACP + acyl carrier protein + CO2 | cytosol | - | g.29244.CDS.3608 and (g.29244.CDS.2990 or g.29244.CDS.4879 or g.29244.CDS.2661) | -
15-methyl-3-oxo-hexa-decanoyl-ACPNADP+ oxidoreductase | 15-methyl-3-oxo-hexa-decanoyl-ACP + H+ + NADPH <-> 15-methyl-3-hydroxy-hexa-decanoyl-ACP + NADP+ | cytosol | - | g.29244.CDS.4175 or g.29244.CDS.1538 or g.29244.CDS.2391 or g.29244.CDS.2113 or g.29244.CDS.1264 or g.29244.CDS.3429 or g.29244.CDS.1889 or g.29244.CDS.826 or g.29244.CDS.4178 or g.29244.CDS.3916 or g.29244.CDS.3974 or g.29244.CDS.4013 or g.29244.CDS.241 or g.29244.CDS.4708 or g.29244.CDS.1762 or g.29244.CDS.2765 or g.29244.CDS.2584 or g.29244.CDS.2160 or g.29244.CDS.3260 or g.29244.CDS.1502 or g.29244.CDS.849 or g.29244.CDS.169 or g.29244.CDS.1553 | -
15-methyl-3-hydroxy-hexa-decanoyl-ACP hydro-lyase | 15-methyl-3-hydroxy-hexa-decanoyl-ACP -> 15-methyl-trans-hexa-dec-2-enoyl-ACP + H2O | cytosol | - | g.29244.CDS.3329 | -
15-methyl-trans-hexa-dec-2-enoyl-ACPNAD+ oxidoreductase (A-specific) | 15-methyl-trans-hexa-dec-2-enoyl-ACP + H+ + NADH -> 15-methyl-hexa-decanoyl-ACP + NAD+ | cytosol | - | g.29244.CDS.2733 | -
4-methyl-3-oxo-hexanoyl-ACPmalonyl-[acyl-carrier-protein] C-acyltransferase (decarboxylating) | 2-methylbutanoyl-ACP,2-methylbutyryl-ACP + H+ + Malonyl-[acyl-carrier protein] -> 4-methyl-3-oxo-hexanoyl-ACP + acyl carrier protein + CO2 | cytosol | - | g.29244.CDS.3608 and (g.29244.CDS.2661 or g.29244.CDS.2990 or g.29244.CDS.4879) | -

Subsystem: Fatty acid synthesis